# Cardiolipin Biosynthesis CL(22:5(7Z,10Z,13Z,16Z,19Z)/16:1(9Z)/22:5(7Z,10Z,13Z,16Z,19Z)/18:1(9Z)) (SMP0030056, PW030934)

Organism: Homo sapiens
Category: Metabolic

## Reactions
1. NADH + Dihydroxyacetone phosphate + Hydrogen Ion => NAD + Glycerol 3-phosphate; catalysed by Glycerol-3-phosphate dehydrogenase [NAD(+)], cytoplasmic (GPD1)
2. Clupanodonoyl-CoA + Glycerol 3-phosphate => Coenzyme A + LPA(22:5(7Z,10Z,13Z,16Z,19Z)/0:0); catalysed by Glycerol-3-phosphate acyltransferase 1, mitochondrial (GPAM)
3. LPA(22:5(7Z,10Z,13Z,16Z,19Z)/0:0) + Palmitoleyl-CoA => Coenzyme A + PA(22:5(7Z,10Z,13Z,16Z,19Z)/16:1(9Z)); catalysed by 1-acyl-sn-glycerol-3-phosphate acyltransferase epsilon (AGPAT5)
4. Cytidine triphosphate + PA(22:5(7Z,10Z,13Z,16Z,19Z)/16:1(9Z)) => Pyrophosphate + CDP-DG(22:5(7Z,10Z,13Z,16Z,19Z)/16:1(9Z)); catalysed by Phosphatidate cytidylyltransferase 2 (CDS2); EC 2.7.7.41
5. Glycerol 3-phosphate + CDP-DG(22:5(7Z,10Z,13Z,16Z,19Z)/16:1(9Z)) => Cytidine monophosphate + PGP(22:5(7Z,10Z,13Z,16Z,19Z)/16:1(9Z)); catalysed by CDP-diacylglycerol--glycerol-3-phosphate 3-phosphatidyltransferase, mitochondrial (PGS1); EC 2.7.8.5
6. Water + PGP(22:5(7Z,10Z,13Z,16Z,19Z)/16:1(9Z)) => PG(22:5(7Z,10Z,13Z,16Z,19Z)/16:1(9Z)) + Phosphate; catalysed by Phosphatidylglycerophosphatase and protein-tyrosine phosphatase 1 (PTPMT1)
7. CDP-DG(22:5(7Z,10Z,13Z,16Z,19Z)/18:1(9Z)) + PG(22:5(7Z,10Z,13Z,16Z,19Z)/16:1(9Z)) => CL(22:5(7Z,10Z,13Z,16Z,19Z)/16:1(9Z)/22:5(7Z,10Z,13Z,16Z,19Z)/18:1(9Z)) + Cytidine monophosphate; catalysed by Cardiolipin synthase (CRLS1)

## Linked pathways
Glycolysis via Dihydroxyacetone phosphate

## Proteins
Phosphatidate cytidylyltransferase 2 (CDS2, O95674); Cardiolipin synthase (CRLS1, Q9UJA2); CDP-diacylglycerol--glycerol-3-phosphate 3-phosphatidyltransferase, mitochondrial (PGS1, Q32NB8); Glycerol-3-phosphate acyltransferase 1, mitochondrial (GPAM, Q9HCL2); Glycerol-3-phosphate dehydrogenase [NAD(+)], cytoplasmic (GPD1, P21695); Phosphatidylglycerophosphatase and protein-tyrosine phosphatase 1 (PTPMT1, Q8WUK0); 1-acyl-sn-glycerol-3-phosphate acyltransferase epsilon (AGPAT5, Q9NUQ2)

## Metabolites
CDP-DG(22:5(7Z,10Z,13Z,16Z,19Z)/16:1(9Z)); CDP-DG(22:5(7Z,10Z,13Z,16Z,19Z)/18:1(9Z)); CL(22:5(7Z,10Z,13Z,16Z,19Z)/16:1(9Z)/22:5(7Z,10Z,13Z,16Z,19Z)/18:1(9Z)); Clupanodonoyl-CoA; Coenzyme A; Cytidine monophosphate; Cytidine triphosphate; Dihydroxyacetone phosphate; Glycerol 3-phosphate; Hydrogen Ion; LPA(22:5(7Z,10Z,13Z,16Z,19Z)/0:0); NAD; NADH; PA(22:5(7Z,10Z,13Z,16Z,19Z)/16:1(9Z)); PG(22:5(7Z,10Z,13Z,16Z,19Z)/16:1(9Z)); PGP(22:5(7Z,10Z,13Z,16Z,19Z)/16:1(9Z)); Palmitoleyl-CoA; Phosphate; Pyrophosphate; Water

## Description
Cardiolipin (CL) is an important component of the inner mitochondrial membrane where it constitutes about 20% of the total lipid composition. It is essential for the optimal function of numerous enzymes that are involved in mitochondrial energy metabolism. (Wikipedia) Cardiolipin biosynthesis occurs mainly in the mitochondria, but there also exists an alternative synthesis route for CDP-diacylglycerol that takes place in the endoplasmic reticulum. This second route may supplement this pathway. All membrane-localized enzymes are coloured dark green in the image. First, dihydroxyacetone phosphate (or glycerone phosphate) from glycolysis is used by the cytosolic enzyme glycerol-3-phosphate dehydrogenase [NAD(+)] to synthesize sn-glycerol 3-phosphate. Second, the mitochondrial outer membrane enzyme glycerol-3-phosphate acyltransferase esterifies an acyl-group to the sn-1 position of sn-glycerol 3-phosphate to form 1-acyl-sn-glycerol 3-phosphate (lysophosphatidic acid or LPA). Third, the enzyme 1-acyl-sn-glycerol-3-phosphate acyltransferase converts LPA into phosphatidic acid (PA or 1,2-diacyl-sn-glycerol 3-phosphate) by esterifying an acyl-group to the sn-2 position of the glycerol backbone. PA is then transferred to the inner mitochondrial membrane to continue cardiolipin synthesis. Fourth, magnesium-dependent phosphatidate cytidylyltransferase catalyzes the conversion of PA into CDP-diacylglycerol. Fifth, CDP-diacylglycerol--glycerol-3-phosphate 3-phosphatidyltransferase synthesizes phosphatidylglycerophosphate (PGP). Sixth, phosphatidylglycerophosphatase and protein-tyrosine phosphatase dephosphorylates PGP to form phosphatidylglycerol (PG). Last, cardiolipin synthase catalyzes the synthesis of cardiolipin by transferring a phosphatidyl group from a second CDP-diacylglycerol to PG. It requires a divalent metal cation cofactor.

## References
PMID 16678169, PMID 21173190, PMID 22409430, PMID 18238778, PMID 16460752, PMID 24549054, PMID 7772607, PMID 14702039, PMID 17974005